AGORA2 Ruminococcaceae nov ERR1022445, a genome-scale metabolic model of Ruminococcaceae nov ERR1022445: subsystems with one or two reactions

Aminobenzoate degradation
- 4-nitrophenyl phosphate(2-) + Water → proton + hydrogenphosphate + 4-Hydroxynitrobenzene, p-Nitrophenol in the cytosol. 4-Nitrophenyl phosphate phosphohydrolase (EC 3.1.3.1, 3.1.3.2, 3.1.3.41), encoded by ERR1022445.contigs.RAST.CDS.1101.
- Benzamide + Water → benzoate + Ammonium in the cytosol. Acylamide aminohydrolase (EC 3.5.1.4), encoded by ERR1022445.contigs.RAST.CDS.3484.

Tryptophan metabolism
- 2 Acetyl-CoA ⇌ Acetoacetyl-CoA + Coenzyme A in the cytosol. Acetyl Coenzyme A C-Acetyltransferase (EC 2.3.1.9), encoded by ERR1022445.contigs.RAST.CDS.1188 or ERR1022445.contigs.RAST.CDS.1188.

Heme synthesis
- Coproporphyrinogen III + 2 proton + O2 → 2 Carbon dioxide + 2 Water + Protoporphyrinogen IX in the cytosol. Coproporphyrinogen Oxidase (O2 Required) (EC 1.3.3.3), encoded by ERR1022445.contigs.RAST.CDS.2235.

Nucleotide sugar metabolism
- dTTP + D-Glucose 1-phosphate + proton → dTDP-glucose(2-) + Diphosphate in the cytosol. Glucose-1-Phosphate Thymidylyltransferase (EC 2.7.7.24), encoded by ERR1022445.contigs.RAST.CDS.3511.

tRNA Charging
- ATP + L-glutamate + tRNA (Glu) → AMP + L-Glutamyl-tRNA(Glu) + Diphosphate in the cytosol. Glutamyl-tRNA synthetase (EC 6.1.1.17), encoded by ERR1022445.contigs.RAST.CDS.2608.

Miscellaneous
- Carbon dioxide + Water ⇌ proton + Bicarbonate in the cytosol. Carboxylic Acid Dissociation (EC 4.2.1.1), no gene assigned.

Squalene and cholesterol synthesis
- Isopentenyl diphosphate ⇌ Dimethylallyl diphosphate in the cytosol. Isopentenyl-Diphosphate D-Isomerase (EC 5.3.3.2), no gene assigned.

Unassigned
- proton + Oxaloacetate → Carbon dioxide + Pyruvate in the cytosol. Oxaloacetate Decarboxylase (EC 1.1.1.38, 1.1.1.40, 4.1.1.-, 4.1.1.3), encoded by ERR1022445.contigs.RAST.CDS.3496 or (ERR1022445.contigs.RAST.CDS.4256 or ERR1022445.contigs.RAST.CDS.3464).
- ATP + D-glycerate → 3-Phospho-D-glycerate + ADP + proton in the cytosol. ATP:(R)-Glycerate 3-Phosphotransferase Ec:2.7.1.31, encoded by ERR1022445.contigs.RAST.CDS.628.

Oxidative phosphorylation
- Water + Diphosphate → proton + 2 hydrogenphosphate in the cytosol. Inorganic Diphosphatase (EC 3.6.1.1), encoded by ERR1022445.contigs.RAST.CDS.535.

ROS detoxification
- 2 proton + 2 superoxide → Hydrogen peroxide + O2 in the cytosol. Superoxide Dismutase (EC 1.15.1.1), encoded by ERR1022445.contigs.RAST.CDS.1524.
- Hydrogen peroxide + Reduced thioredoxin → 2 Water + Oxidized thioredoxin in the cytosol. hydrogen peroxide reductase (thioredoxin) (EC 1.11.1.7), encoded by ERR1022445.contigs.RAST.CDS.300 or ERR1022445.contigs.RAST.CDS.3719.

Others
- Water + Peptide-L-methionine + Oxidized thioredoxin ⇌ Peptide-L-methionine (R)-S-oxide + Reduced thioredoxin in the cytosol. Peptide-methionine thioredoxin-disulfide S-oxidoreductase, encoded by ERR1022445.contigs.RAST.CDS.4171.

Sulfur metabolism
- proton + Nicotinamide adenine dinucleotide phosphate - reduced + Oxidized thioredoxin ⇌ Nicotinamide adenine dinucleotide phosphate + Reduced thioredoxin in the cytosol. Thioredoxin reductase (EC 1.8.1.9), encoded by ERR1022445.contigs.RAST.CDS.299 or ERR1022445.contigs.RAST.CDS.3720 or ERR1022445.contigs.RAST.CDS.42 or ERR1022445.contigs.RAST.CDS.1038.